Degradation of aromatic compounds - Clostridium botulinum A3 Loch Maree
KEGG pathway cbl01220
Organism: Clostridium botulinum A3 Loch Maree (Prokaryotes > Bacteria > Clostridia > Clostridium)
Derived from the reference map by orthology, which does not show that the pathway is active here.
Class: Pathway map

Reactions:
Acetaldehyde => Acetyl-CoA. Acetaldehyde + CoA + NAD+ <=> Acetyl-CoA + NADH + H+ (R00228, EC 1.2.1.10). Catalysed by acetaldehyde dehydrogenase / alcohol dehydrogenase: adhE (CLK_3533).
1-Hydroxymethylnaphthalene => 1-Naphthaldehyde. 1-Hydroxymethylnaphthalene + NAD+ <=> 1-Naphthaldehyde + NADH + H+ (R06917, EC 1.1.1.1). Catalysed by acetaldehyde dehydrogenase / alcohol dehydrogenase: adhE.
(2-Naphthyl)methanol => 2-Naphthaldehyde. (2-Naphthyl)methanol + NAD+ <=> 2-Naphthaldehyde + NADH + H+ (R06927, EC 1.1.1.1). Catalysed by acetaldehyde dehydrogenase / alcohol dehydrogenase: adhE.
